Selenoamino acid metabolism in Escherichia coli O104 H4 str 11 4632 C4
Subsystem of AGORA2 Escherichia coli O104 H4 str 11 4632 C4, a genome-scale metabolic model of Escherichia coli O104 H4 str 11 4632 C4, version 2.01. It holds 3 reactions and 5 genes.

reaction | equation | compartment | EC | gene rule | PMID
Se-Adenosylselenohomocysteine Hydrolase | H2O + Se-Adenosylselenohomocysteine → Adenosine + Selenohomocysteine | cytosol | 3.3.1.1 | WP_001007142.1 | -
Selenate Adenylyltransferase | ATP + H+ + selenate → Adenylylselenate + Diphosphate | cytosol | 2.7.7.4 | WP_000184775.1 | -
Selenophosphate Synthase | ATP + H2O + Selenide → AMP + phosphate + Selenophosphate | cytosol | 2.7.9.3 | EUNG_RS16090 or (WP_001351355.1 or WP_000371928.1) | -

Genes: WP_001007142.1, WP_000184775.1, EUNG_RS16090, WP_001351355.1, WP_000371928.1